A KEGG organism pathway
Organism: Nocardioides coralli (Prokaryotes > Bacteria > Actinomycetota > Nocardioides)
Genes are placed on KEGG's reference pathway by orthology. The organism may not use every step.

[Reaction sequence 1]
(1) Pyruvate => (S)-2-Acetolactate. (S)-2-Acetolactate + CO2 <=> 2 Pyruvate (R00226, EC 2.2.1.6). Catalysed by acetolactate synthase I/II/III large subunit: K6T13_12120; acetolactate synthase I/III small subunit: ilvN (K6T13_12115).
(2) (S)-2-Acetolactate <=> 3-Hydroxy-3-methyl-2-oxobutanoic acid (R05071, EC 1.1.1.86). Catalysed by ketol-acid reductoisomerase: ilvC (K6T13_12110).
(3) 3-Hydroxy-3-methyl-2-oxobutanoic acid => (R)-2,3-Dihydroxy-3-methylbutanoate. (R)-2,3-Dihydroxy-3-methylbutanoate + NADP+ <=> 3-Hydroxy-3-methyl-2-oxobutanoic acid + NADPH + H+ (R04440, EC 1.1.1.86). Catalysed by ketol-acid reductoisomerase: ilvC.
* Alternative to steps 2-3: (S)-2-Acetolactate => (R)-2,3-Dihydroxy-3-methylbutanoate. (R)-2,3-Dihydroxy-3-methylbutanoate + NADP+ <=> (S)-2-Acetolactate + NADPH + H+ (R04439, EC 1.1.1.86). Catalysed by ketol-acid reductoisomerase: ilvC.
(4) (R)-2,3-Dihydroxy-3-methylbutanoate => 3-Methyl-2-oxobutanoic acid. (R)-2,3-Dihydroxy-3-methylbutanoate <=> 3-Methyl-2-oxobutanoic acid + H2O (R04441, EC 4.2.1.9). Catalysed by dihydroxy-acid dehydratase: ilvD (K6T13_12140).
(5) 3-Methyl-2-oxobutanoic acid <=> L-Valine. L-Valine + 2-Oxoglutarate <=> 3-Methyl-2-oxobutanoic acid + L-Glutamate (R01214, EC 2.6.1.42). Catalysed by branched-chain amino acid aminotransferase: K6T13_07365, K6T13_07670, K6T13_12040.
(6) New starting compound: 2-Oxobutanoate => (S)-2-Aceto-2-hydroxybutanoate. Pyruvate + 2-Oxobutanoate <=> (S)-2-Aceto-2-hydroxybutanoate + CO2 (R08648, EC 2.2.1.6). Catalysed by acetolactate synthase I/II/III large subunit: K6T13_12120; acetolactate synthase I/III small subunit: ilvN.
(7) (S)-2-Aceto-2-hydroxybutanoate <=> (R)-3-Hydroxy-3-methyl-2-oxopentanoate (R05069, EC 1.1.1.86). Catalysed by ketol-acid reductoisomerase: ilvC.
(8) (R)-3-Hydroxy-3-methyl-2-oxopentanoate => (R)-2,3-Dihydroxy-3-methylpentanoate. (R)-2,3-Dihydroxy-3-methylpentanoate + NADP+ <=> (R)-3-Hydroxy-3-methyl-2-oxopentanoate + NADPH + H+ (R05068, EC 1.1.1.86). Catalysed by ketol-acid reductoisomerase: ilvC.
(9) (R)-2,3-Dihydroxy-3-methylpentanoate => (S)-3-Methyl-2-oxopentanoic acid. (R)-2,3-Dihydroxy-3-methylpentanoate <=> (S)-3-Methyl-2-oxopentanoic acid + H2O (R05070, EC 4.2.1.9). Catalysed by dihydroxy-acid dehydratase: ilvD.
(10) (S)-3-Methyl-2-oxopentanoic acid <=> L-Isoleucine. L-Isoleucine + 2-Oxoglutarate <=> (S)-3-Methyl-2-oxopentanoic acid + L-Glutamate (R02199, EC 2.6.1.42). Catalysed by branched-chain amino acid aminotransferase: K6T13_07365, K6T13_07670, K6T13_12040.

[Reaction sequence 2]
(1) Oxaloacetate + Acetyl-CoA => Citrate. Citrate + CoA <=> Acetyl-CoA + H2O + Oxaloacetate (R00351, EC 2.3.3.1). Catalysed by citrate synthase: K6T13_02415, K6T13_14055.
(2) Citrate => Isocitrate. Citrate <=> cis-Aconitate + H2O (R01325, EC 4.2.1.3). Catalysed by aconitate hydratase: K6T13_08145. Then: Isocitrate <=> cis-Aconitate + H2O (R01900, EC 4.2.1.3). Catalysed by aconitate hydratase: K6T13_08145. Alternatively: Citrate <=> Isocitrate (R01324, EC 4.2.1.3). Catalysed by aconitate hydratase: K6T13_08145.
(3) Isocitrate => 2-Oxoglutarate. Isocitrate + NADP+ <=> Oxalosuccinate + NADPH + H+ (R01899, EC 1.1.1.42). Catalysed by isocitrate dehydrogenase: K6T13_04175. Then: Oxalosuccinate <=> 2-Oxoglutarate + CO2 (R00268, EC 1.1.1.42). Catalysed by isocitrate dehydrogenase: K6T13_04175. Alternatively: Isocitrate + NADP+ <=> 2-Oxoglutarate + CO2 + NADPH + H+ (R00267, EC 1.1.1.42). Catalysed by isocitrate dehydrogenase: K6T13_04175.

[Reaction sequence 3]
(1) L-Glutamate => N-Acetyl-L-glutamate. Acetyl-CoA + L-Glutamate <=> CoA + N-Acetyl-L-glutamate (R00259, EC 2.3.1.1). Catalysed by glutamate N-acetyltransferase / amino-acid N-acetyltransferase: argJ (K6T13_07925); N-acetylglutamate synthase: K6T13_13535.
(2) N-Acetyl-L-glutamate => N-Acetyl-L-glutamate 5-phosphate. ATP + N-Acetyl-L-glutamate <=> ADP + N-Acetyl-L-glutamate 5-phosphate (R02649, EC 2.7.2.8). Catalysed by acetylglutamate kinase: argB (K6T13_07930).
(3) N-Acetyl-L-glutamate 5-phosphate => N-Acetyl-L-glutamate 5-semialdehyde. N-Acetyl-L-glutamate 5-semialdehyde + Orthophosphate + NADP+ <=> N-Acetyl-L-glutamate 5-phosphate + NADPH + H+ (R03443, EC 1.2.1.38). Catalysed by N-acetyl-gamma-glutamyl-phosphate reductase: argC (K6T13_07920).
(4) N-Acetyl-L-glutamate 5-semialdehyde => N-Acetylornithine. N-Acetylornithine + 2-Oxoglutarate <=> N-Acetyl-L-glutamate 5-semialdehyde + L-Glutamate (R02283, EC 2.6.1.11). Catalysed by acetylornithine/N-succinyldiaminopimelate aminotransferase: K6T13_07935.
(5) N-Acetylornithine => L-Ornithine. N-Acetylornithine + L-Glutamate <=> L-Ornithine + N-Acetyl-L-glutamate (R02282, EC 2.3.1.35). Catalysed by glutamate N-acetyltransferase / amino-acid N-acetyltransferase: argJ.

[Reaction sequence 4]
(1) 3-Methyl-2-oxobutanoic acid + Acetyl-CoA => alpha-Isopropylmalate. alpha-Isopropylmalate + CoA <=> Acetyl-CoA + 3-Methyl-2-oxobutanoic acid + H2O (R01213, EC 2.3.3.13). Catalysed by 2-isopropylmalate synthase: leuA (K6T13_06335), cimA (K6T13_12020).
(2) alpha-Isopropylmalate => (2R,3S)-3-Isopropylmalate. alpha-Isopropylmalate <=> 2-Isopropylmaleate + H2O (R03968, EC 4.2.1.33). Catalysed by 3-isopropylmalate/(R)-2-methylmalate dehydratase large subunit: leuC (K6T13_11885); 3-isopropylmalate/(R)-2-methylmalate dehydratase small subunit: leuD (K6T13_11880). Then: (2R,3S)-3-Isopropylmalate <=> 2-Isopropylmaleate + H2O (R04001, EC 4.2.1.33). Catalysed by 3-isopropylmalate/(R)-2-methylmalate dehydratase large subunit: leuC; 3-isopropylmalate/(R)-2-methylmalate dehydratase small subunit: leuD.
(3) (2R,3S)-3-Isopropylmalate => 4-Methyl-2-oxopentanoate. (2R,3S)-3-Isopropylmalate + NAD+ <=> (2S)-2-Isopropyl-3-oxosuccinate + NADH + H+ (R04426, EC 1.1.1.85). Catalysed by 3-isopropylmalate dehydrogenase: K6T13_12060. Then: 4-Methyl-2-oxopentanoate + CO2 <=> (2S)-2-Isopropyl-3-oxosuccinate (R01652). Non-enzymatic.

[Reaction sequence 5 (genes listed for only part of it)]
(1) Pyruvate => (R)-2-Methylmalate. Reaction R07399. No gene is listed for this step.
(2) (R)-2-Methylmalate => 2-Methylmaleate. (R)-2-Methylmalate <=> 2-Methylmaleate + H2O (R03896, EC 4.2.1.35). Catalysed by 3-isopropylmalate/(R)-2-methylmalate dehydratase large subunit: leuC; 3-isopropylmalate/(R)-2-methylmalate dehydratase small subunit: leuD.
(3) 2-Methylmaleate => D-erythro-3-Methylmalate. 2-Methylmaleate + H2O <=> D-erythro-3-Methylmalate (R03898, EC 4.2.1.35). Catalysed by 3-isopropylmalate/(R)-2-methylmalate dehydratase large subunit: leuC; 3-isopropylmalate/(R)-2-methylmalate dehydratase small subunit: leuD.
(4) D-erythro-3-Methylmalate => 2-Oxobutanoate. 2-Oxobutanoate + CO2 + NADH + H+ <=> D-erythro-3-Methylmalate + NAD+ (R00994, EC 1.1.1.85). Catalysed by 3-isopropylmalate dehydrogenase: K6T13_12060.

[Further reactions]
* L-Aspartate => 4-Phospho-L-aspartate. ATP + L-Aspartate <=> ADP + 4-Phospho-L-aspartate (R00480, EC 2.7.2.4). Catalysed by aspartate kinase: K6T13_01100.
* 4-Phospho-L-aspartate => L-Aspartate 4-semialdehyde. L-Aspartate 4-semialdehyde + Orthophosphate + NADP+ <=> 4-Phospho-L-aspartate + NADPH + H+ (R02291, EC 1.2.1.11). Catalysed by aspartate-semialdehyde dehydrogenase: K6T13_01105.
* 2-Oxoglutarate <=> L-Glutamate. L-Alanine + 2-Oxoglutarate <=> Pyruvate + L-Glutamate (R00258, EC 2.6.1.2). Catalysed by alanine-synthesizing transaminase: K6T13_17285.
* Links 2-Oxoglutarate + L-Phenylalanine and L-Glutamate + Phenylpyruvate. L-Phenylalanine + 2-Oxoglutarate <=> Phenylpyruvate + L-Glutamate (R00694, EC 2.6.1.1). Catalysed by aspartate aminotransferase: K6T13_02185.
* Links 2-Oxoglutarate + L-Tyrosine and L-Glutamate + 3-(4-Hydroxyphenyl)pyruvate. L-Tyrosine + 2-Oxoglutarate <=> 3-(4-Hydroxyphenyl)pyruvate + L-Glutamate (R00734, EC 2.6.1.1). Catalysed by aspartate aminotransferase: K6T13_02185.
* 2-Oxoglutarate => Succinyl-CoA. 2 Reduced ferredoxin + Succinyl-CoA + CO2 + 2 H+ <=> 2 Oxidized ferredoxin + 2-Oxoglutarate + CoA (R01197, EC 1.2.7.11, 1.2.7.3). Catalysed by 2-oxoglutarate/2-oxoacid ferredoxin oxidoreductase subunit alpha: K6T13_01990; 2-oxoglutarate/2-oxoacid ferredoxin oxidoreductase subunit beta: K6T13_01985.
* 2-Oxoglutarate => Succinyl-CoA. 2-Oxoglutarate + CoA + NAD+ <=> Succinyl-CoA + CO2 + NADH + H+ (R08549, EC 1.2.1.105). Catalysed by dihydrolipoyl dehydrogenase: lpdA (K6T13_04465), lpdA (K6T13_06930); multifunctional 2-oxoglutarate metabolism enzyme: K6T13_05710.
* 2-Oxoadipate => Glutaryl-CoA. 2-Oxoadipate + CoA + NAD+ <=> Glutaryl-CoA + CO2 + NADH + H+ (R01933, EC 1.2.1.-). Catalysed by dihydrolipoyl dehydrogenase: lpdA.
* Pyruvate => Acetyl-CoA. Pyruvate + CoA + NAD+ <=> Acetyl-CoA + CO2 + NADH + H+ (R00209, EC 1.2.1.104). Catalysed by pyruvate dehydrogenase E1 component: aceE (K6T13_06610); dihydrolipoyl dehydrogenase: lpdA; pyruvate dehydrogenase E2 component (dihydrolipoyllysine-residue acetyltransferase): sucB (K6T13_06925).
* Pyruvate => Acetyl-CoA. 2 Reduced ferredoxin + Acetyl-CoA + CO2 + 2 H+ <=> 2 Oxidized ferredoxin + Pyruvate + CoA (R01196, EC 1.2.7.11). Catalysed by 2-oxoglutarate/2-oxoacid ferredoxin oxidoreductase subunit alpha: K6T13_01990; 2-oxoglutarate/2-oxoacid ferredoxin oxidoreductase subunit beta: K6T13_01985.
* 3-Methyl-2-oxobutanoic acid => 2-Methylpropanoyl-CoA. 3-Methyl-2-oxobutanoic acid + CoA + NAD+ <=> 2-Methylpropanoyl-CoA + CO2 + NADH + H+ (R01210, EC 1.2.1.25). Catalysed by 2-oxoisovalerate dehydrogenase E1 component subunit alpha: pdhA (K6T13_16320); 2-oxoisovalerate dehydrogenase E1 component subunit beta: K6T13_16315; dihydrolipoyl dehydrogenase: lpdA; 2-oxoisovalerate dehydrogenase E2 component (dihydrolipoyl transacylase): K6T13_16310.
* 2-Oxobutanoate <=> (S)-2-Aminobutanoate. (S)-2-Aminobutanoate + 2-Oxoglutarate <=> 2-Oxobutanoate + L-Glutamate (R10991, EC 2.6.1.42). Catalysed by branched-chain amino acid aminotransferase: K6T13_07365, K6T13_07670, K6T13_12040.
* (S)-3-Methyl-2-oxopentanoic acid => (S)-2-Methylbutanoyl-CoA. (S)-3-Methyl-2-oxopentanoic acid + CoA + NAD+ <=> (S)-2-Methylbutanoyl-CoA + CO2 + NADH + H+ (R03171, EC 1.2.1.25). Catalysed by 2-oxoisovalerate dehydrogenase E1 component subunit alpha: pdhA; 2-oxoisovalerate dehydrogenase E1 component subunit beta: K6T13_16315; dihydrolipoyl dehydrogenase: lpdA; 2-oxoisovalerate dehydrogenase E2 component (dihydrolipoyl transacylase): K6T13_16310.
* Oxaloacetate <=> L-Aspartate. L-Aspartate + 2-Oxoglutarate <=> Oxaloacetate + L-Glutamate (R00355, EC 2.6.1.1). Catalysed by aspartate aminotransferase: K6T13_02185.
* alpha-Isopropylmalate => (2R,3S)-3-Isopropylmalate. (2R,3S)-3-Isopropylmalate <=> alpha-Isopropylmalate (R10170, EC 4.2.1.33). Catalysed by 3-isopropylmalate/(R)-2-methylmalate dehydratase large subunit: leuC; 3-isopropylmalate/(R)-2-methylmalate dehydratase small subunit: leuD.
* (2R,3S)-3-Isopropylmalate => 4-Methyl-2-oxopentanoate. (2R,3S)-3-Isopropylmalate + NAD+ <=> 4-Methyl-2-oxopentanoate + CO2 + NADH + H+ (R10052, EC 1.1.1.85). Catalysed by 3-isopropylmalate dehydrogenase: K6T13_12060.
* 4-Methyl-2-oxopentanoate <=> L-Leucine. L-Leucine + 2-Oxoglutarate <=> 4-Methyl-2-oxopentanoate + L-Glutamate (R01090, EC 2.6.1.42). Catalysed by branched-chain amino acid aminotransferase: K6T13_07365, K6T13_07670, K6T13_12040.
* 4-Methyl-2-oxopentanoate => 3-Methylbutanoyl-CoA. 4-Methyl-2-oxopentanoate + CoA + NAD+ <=> 3-Methylbutanoyl-CoA + CO2 + NADH + H+ (R01651, EC 1.2.1.25). Catalysed by 2-oxoisovalerate dehydrogenase E1 component subunit alpha: pdhA; 2-oxoisovalerate dehydrogenase E1 component subunit beta: K6T13_16315; dihydrolipoyl dehydrogenase: lpdA; 2-oxoisovalerate dehydrogenase E2 component (dihydrolipoyl transacylase): K6T13_16310.
* L-Alanine <=> Pyruvate. L-Alanine + Glyoxylate <=> Pyruvate + Glycine (R00369, EC 2.6.1.44). Catalysed by alanine-glyoxylate transaminase / serine-glyoxylate transaminase / serine-pyruvate transaminase: K6T13_11755.
* 2-(2'-Methylthio)ethylmalic acid <=> 3-(2'-Methylthio)ethylmalic acid (R08620, EC 4.2.1.170). Catalysed by 3-isopropylmalate/(R)-2-methylmalate dehydratase large subunit: leuC.
* Links 2-Oxo-5-methylthiopentanoic acid and Homomethionine. 2-Oxo-5-methylthiopentanoic acid + L-Amino acid <=> Homomethionine + 2-Oxo acid (R08622, EC 2.6.1.-). Catalysed by branched-chain amino acid aminotransferase: K6T13_07365, K6T13_07670, K6T13_12040.
* 2-(3'-Methylthio)propylmalic acid <=> 3-(3'-Methylthio)propylmalic acid (R08624, EC 4.2.1.170). Catalysed by 3-isopropylmalate/(R)-2-methylmalate dehydratase large subunit: leuC.
* Links 2-Oxo-6-methylthiohexanoic acid and Dihomomethionine. 2-Oxo-6-methylthiohexanoic acid + L-Amino acid <=> Dihomomethionine + 2-Oxo acid (R08626, EC 2.6.1.-). Catalysed by branched-chain amino acid aminotransferase: K6T13_07365, K6T13_07670, K6T13_12040.
* 2-(4'-Methylthio)butylmalic acid <=> 3-(4'-Methylthio)butylmalic acid (R08628, EC 4.2.1.170). Catalysed by 3-isopropylmalate/(R)-2-methylmalate dehydratase large subunit: leuC.
* 2-(5'-Methylthio)pentylmalic acid <=> 3-(5'-Methylthio)pentylmalic acid (R08634, EC 4.2.1.170). Catalysed by 3-isopropylmalate/(R)-2-methylmalate dehydratase large subunit: leuC.
* 2-(6'-Methylthio)hexylmalic acid <=> 3-(6'-Methylthio)hexylmalic acid (R08641, EC 4.2.1.170). Catalysed by 3-isopropylmalate/(R)-2-methylmalate dehydratase large subunit: leuC.
* 2-(7'-Methylthio)heptylmalic acid <=> 3-(7'-Methylthio)heptylmalic acid (R08645, EC 4.2.1.170). Catalysed by 3-isopropylmalate/(R)-2-methylmalate dehydratase large subunit: leuC.

The pathway described above: 2-Oxocarboxylic acid metabolism - Nocardioides coralli
KEGG pathway ncq01210
Class: Pathway map

[Modules complete in this genome]
* Valine/isoleucine biosynthesis, pyruvate => valine / 2-oxobutanoate => isoleucine (M00019)
* Ornithine biosynthesis, glutamate => ornithine (M00028)
* Citrate cycle, first carbon oxidation, oxaloacetate => 2-oxoglutarate (M00010)
* Citrate cycle, second carbon oxidation, 2-oxoglutarate => oxaloacetate (M00011)
* Leucine biosynthesis, 2-oxoisovalerate => 2-oxoisocaproate (M00432)
* Pyruvate oxidation, pyruvate => acetyl-CoA (M00307)
